Zeatin biosynthesis in Escherichia coli O45:K1 (strain S88 / ExPEC)
Subsystem of Path2Models BMID000000141772, a genome-scale metabolic model of Escherichia coli O45:K1 (strain S88 / ExPEC). It holds 1 reaction and 1 gene.
The model assigns no subsystems; reactions are grouped by the KEGG pathway of their KEGG reaction, so a group may be only a fragment of its pathway. Arrows are two-way because the pipeline did not curate directions.

1. delta2-isopentenyl-diphosphate:tRNA isopentenyltransferase (MNXR59223_i), EC 2.5.1.75, 2.5.1.8
   Dimethylallyl diphosphate + polynucleotide <=> diphosphate(3-) + tRNA containing 6-isopentenyladenosine  (intracellular)
   Genes: ECS88_4757